A KEGG organism pathway
Organism: Salmonella enterica subsp. enterica serovar Typhimurium D23580 (Prokaryotes > Bacteria > Enterobacteria > Salmonella)
Derived from the reference map by orthology, which does not show that the pathway is active here.
Only part of this genome's gene assignments is listed here.

## Reaction sequence 1 (genes listed for only part of it)
(1) L-Aspartate => 4-Phospho-L-aspartate. ATP + L-Aspartate <=> ADP + 4-Phospho-L-aspartate (R00480, EC 2.7.2.4). Catalysed by aspartate kinase: STMMW_41691; bifunctional aspartokinase / homoserine dehydrogenase 1: STMMW_00011; bifunctional aspartokinase / homoserine dehydrogenase 2: STMMW_40661.
(2) 4-Phospho-L-aspartate => L-Aspartate 4-semialdehyde. L-Aspartate 4-semialdehyde + Orthophosphate + NADP+ <=> 4-Phospho-L-aspartate + NADPH + H+ (R02291, EC 1.2.1.11). Catalysed by aspartate-semialdehyde dehydrogenase: STMMW_35281.
(3) L-Aspartate 4-semialdehyde <=> L-Homoserine. L-Homoserine + NAD+ <=> L-Aspartate 4-semialdehyde + NADH + H+ (R01773, EC 1.1.1.3). Catalysed by bifunctional aspartokinase / homoserine dehydrogenase 1: STMMW_00011; bifunctional aspartokinase / homoserine dehydrogenase 2: STMMW_40661. Alternatively: L-Homoserine + NADP+ <=> L-Aspartate 4-semialdehyde + NADPH + H+ (R01775, EC 1.1.1.3). Catalysed by bifunctional aspartokinase / homoserine dehydrogenase 1: STMMW_00011; bifunctional aspartokinase / homoserine dehydrogenase 2: STMMW_40661.
(4) L-Homoserine <=> O-Succinyl-L-homoserine. Succinyl-CoA + L-Homoserine <=> CoA + O-Succinyl-L-homoserine (R01777, EC 2.3.1.46). Catalysed by homoserine O-succinyltransferase/O-acetyltransferase: STMMW_41311.
(5) O-Succinyl-L-homoserine => L-Cystathionine. O-Succinyl-L-homoserine + L-Cysteine <=> L-Cystathionine + Succinate (R03260, EC 2.5.1.48). Catalysed by cystathionine gamma-synthase: STMMW_40651.
(6) From the product of step 3: L-Homoserine => O-Phospho-L-homoserine. ATP + L-Homoserine <=> ADP + O-Phospho-L-homoserine (R01771, EC 2.7.1.39). Catalysed by homoserine kinase: STMMW_00021.
(7) O-Phospho-L-homoserine => L-Cystathionine. Reaction R13363.
(8) L-Cystathionine => L-Homocysteine. L-Cystathionine + H2O <=> L-Homocysteine + Ammonia + Pyruvate (R01286, EC 4.4.1.13). Catalysed by cysteine-S-conjugate beta-lyase: STMMW_31211; cysteine-S-conjugate beta-lyase: STMMW_15521.
(9) L-Homocysteine => L-Methionine. 5-Methyltetrahydrofolate + L-Homocysteine <=> Tetrahydrofolate + L-Methionine (R00946, EC 2.1.1.13). Catalysed by 5-methyltetrahydrofolate--homocysteine methyltransferase: STMMW_41371. Alternatively: 5-Methyltetrahydropteroyltri-L-glutamate + L-Homocysteine <=> Tetrahydropteroyltri-L-glutamate + L-Methionine (R04405, EC 2.1.1.14). Catalysed by 5-methyltetrahydropteroyltriglutamate--homocysteine methyltransferase: STMMW_39361.

## Reaction sequence 2
(1) L-Serine <=> O-Acetyl-L-serine. L-Serine + Acetyl-CoA <=> O-Acetyl-L-serine + CoA (R00586, EC 2.3.1.30). Catalysed by serine O-acetyltransferase: STMMW_36871.
(2) O-Acetyl-L-serine + Hydrogen sulfide => L-Cysteine. O-Acetyl-L-serine + Hydrogen sulfide <=> L-Cysteine + Acetate (R00897, EC 2.5.1.47). Catalysed by cysteine synthase: STMMW_05291, STMMW_24491.

## Reaction sequence 3 (genes listed for only part of it)
(1) L-Methionine => S-Adenosyl-L-methionine. Orthophosphate + Diphosphate + S-Adenosyl-L-methionine <=> ATP + L-Methionine + H2O (R00177, EC 2.5.1.6). Catalysed by S-adenosylmethionine synthetase: STMMW_30511.
(2) S-Adenosyl-L-methionine => S-Adenosyl-L-homocysteine. Reaction R10404.
(3) S-Adenosyl-L-homocysteine => S-Ribosyl-L-homocysteine. S-Adenosyl-L-homocysteine + H2O <=> S-Ribosyl-L-homocysteine + Adenine (R00194, EC 3.2.2.9). Catalysed by adenosylhomocysteine nucleosidase: STMMW_02131.
(4) S-Ribosyl-L-homocysteine => L-Homocysteine. S-Ribosyl-L-homocysteine <=> (S)-4,5-Dihydroxypentane-2,3-dione + L-Homocysteine (R01291, EC 4.4.1.21). Catalysed by S-ribosylhomocysteine lyase: STMMW_27841.
(5) L-Homocysteine => L-Cystathionine. Reaction R10305.
(6) L-Cystathionine <=> L-Cysteine. Reaction R01001.

## Further reactions
- S-Adenosyl-L-methionine => S-Adenosylmethioninamine. S-Adenosyl-L-methionine + H+ <=> S-Adenosylmethioninamine + CO2 (R00178, EC 4.1.1.50). Catalysed by S-adenosylmethionine decarboxylase: unnamed (STMMW_01711).
- S-Adenosylmethioninamine => 5'-Methylthioadenosine. S-Adenosylmethioninamine + Putrescine <=> 5'-Methylthioadenosine + Spermidine (R01920, EC 2.5.1.16). Catalysed by spermidine synthase: STMMW_01721.
- 5'-Methylthioadenosine => 5-Methylthio-D-ribose. 5'-Methylthioadenosine + H2O <=> Adenine + 5-Methylthio-D-ribose (R01401, EC 3.2.2.9). Catalysed by adenosylhomocysteine nucleosidase: STMMW_02131.
- 5'-Methylthioadenosine => S-Methyl-5-thio-D-ribose 1-phosphate. 5'-Methylthioadenosine + Orthophosphate <=> Adenine + S-Methyl-5-thio-D-ribose 1-phosphate (R01402, EC 2.4.2.28). Catalysed by purine-nucleoside/S-methyl-5'-thioadenosine phosphorylase / adenosine deaminase: STMMW_26771.
- 4-Methylthio-2-oxobutanoic acid => L-Methionine. 4-Methylthio-2-oxobutanoic acid + L-Glutamate <=> L-Methionine + 2-Oxoglutarate (R07396, EC 2.6.1.57). Catalysed by aromatic-amino-acid transaminase: STMMW_41981.
- S-Adenosyl-L-methionine => S-Adenosyl-L-homocysteine. S-Adenosyl-L-methionine + DNA cytosine <=> S-Adenosyl-L-homocysteine + 5-Methylcytosine in DNA (R04858, EC 2.1.1.37). Catalysed by DNA (cytosine-5)-methyltransferase 1: STMMW_19711.
- L-Homoserine => O-Acetyl-L-homoserine. Acetyl-CoA + L-Homoserine <=> CoA + O-Acetyl-L-homoserine (R01776, EC 2.3.1.31). Catalysed by homoserine O-succinyltransferase/O-acetyltransferase: STMMW_41311.
- O-Acetyl-L-homoserine => L-Homocysteine. O-Acetyl-L-homoserine + Thiosulfate + Thioredoxin + H+ <=> L-Homocysteine + Sulfite + Thioredoxin disulfide + Acetate (R02026). Catalysed by cystathionine gamma-synthase: STMMW_40651.
- O-Acetyl-L-homoserine => L-Cystathionine. O-Acetyl-L-homoserine + L-Cysteine <=> L-Cystathionine + Acetate (R03217, EC 2.5.1.48). Catalysed by cystathionine gamma-synthase: STMMW_40651.
- O-Succinyl-L-homoserine => 2-Oxobutanoate. O-Succinyl-L-homoserine + H2O <=> 2-Oxobutanoate + Succinate + Ammonia (R00999, EC 2.5.1.48). Catalysed by cystathionine gamma-synthase: STMMW_40651.
- 2-Oxobutanoate <=> (S)-2-Aminobutanoate. (S)-2-Aminobutanoate + 2-Oxoglutarate <=> 2-Oxobutanoate + L-Glutamate (R10991, EC 2.6.1.42). Catalysed by branched-chain amino acid aminotransferase: STMMW_38781.
- (S)-2-Aminobutanoate => gamma-L-Glutamyl-L-2-aminobutyrate. ATP + L-Glutamate + (S)-2-Aminobutanoate <=> ADP + Orthophosphate + gamma-L-Glutamyl-L-2-aminobutyrate (R10993, EC 6.3.2.2). Catalysed by glutamate---cysteine ligase: STMMW_27851.
- O-Succinyl-L-homoserine => L-Homocysteine. O-Succinyl-L-homoserine + Hydrogen sulfide <=> L-Homocysteine + Succinate (R01288, EC 2.5.1.48). Catalysed by cystathionine gamma-synthase: STMMW_40651.
- L-Cysteine <=> Pyruvate. L-Cysteine + H2O <=> Hydrogen sulfide + Pyruvate + Ammonia (R00782, EC 4.4.1.13). Catalysed by cysteine-S-conjugate beta-lyase: STMMW_31211; cysteine-S-conjugate beta-lyase: STMMW_15521.
- 3-Sulfino-L-alanine => 3-Sulfinylpyruvate. 3-Sulfino-L-alanine + 2-Oxoglutarate <=> 3-Sulfinylpyruvate + L-Glutamate (R02619, EC 2.6.1.1). Catalysed by aspartate aminotransferase: STMMW_10091.
- Mercaptopyruvate => Pyruvate. Mercaptopyruvate + Thioredoxin <=> Hydrogen sulfide + Pyruvate + Thioredoxin disulfide (R03105, EC 2.8.1.2). Catalysed by thiosulfate/3-mercaptopyruvate sulfurtransferase: STMMW_25501.
- L-Cysteine <=> Mercaptopyruvate. L-Cysteine + 2-Oxoglutarate <=> Mercaptopyruvate + Glutamate (R00896, EC 2.6.1.1). Catalysed by aspartate aminotransferase: STMMW_10091.
- L-Cysteate <=> 3-Sulfopyruvate. L-Cysteate + 2-Oxoglutarate <=> 3-Sulfopyruvate + L-Glutamate (R02433, EC 2.6.1.1). Catalysed by aspartate aminotransferase: STMMW_10091.
- L-Cysteine <=> D-Cysteine (R00903, EC 5.1.1.10). Catalysed by amino-acid racemase: STMMW_29771.
- D-Cysteine => Pyruvate. D-Cysteine + H2O <=> Hydrogen sulfide + Ammonia + Pyruvate (R01874, EC 4.4.1.15). Catalysed by D-cysteine desulfhydrase: STMMW_19321.
- L-Cystine => Thiocysteine. L-Cystine + H2O <=> Pyruvate + Ammonia + Thiocysteine (R02408, EC 4.4.1.13). Catalysed by cysteine-S-conjugate beta-lyase: STMMW_31211; cysteine-S-conjugate beta-lyase: STMMW_15521.
- L-Serine => Dehydroalanine. L-Serine <=> Dehydroalanine + H2O (R00590, EC 4.3.1.17). Catalysed by L-serine dehydratase: STMMW_18181, STMMW_22281, STMMW_29341, STMMW_32401.
- O-Phospho-L-serine <=> 3-Phosphonooxypyruvate. O-Phospho-L-serine + 2-Oxoglutarate <=> 3-Phosphonooxypyruvate + L-Glutamate (R04173, EC 2.6.1.52). Catalysed by phosphoserine aminotransferase: STMMW_09881.
- 3-Phosphonooxypyruvate <=> 3-Phospho-D-glycerate. 3-Phospho-D-glycerate + NAD+ <=> 3-Phosphonooxypyruvate + NADH + H+ (R01513, EC 1.1.1.95). Catalysed by D-3-phosphoglycerate dehydrogenase / 2-oxoglutarate reductase: STMMW_30221.
- O-Phospho-L-serine => L-Cysteine. O-Phospho-L-serine + Hydrogen sulfide <=> L-Cysteine + Orthophosphate (R07274, EC 2.5.1.47). Catalysed by cysteine synthase: STMMW_05291, STMMW_24491.
- O-Acetyl-L-serine => S-Sulfo-L-cysteine. O-Acetyl-L-serine + Thiosulfate <=> S-Sulfo-L-cysteine + Acetate (R03132, EC 2.5.1.144). Catalysed by S-sulfo-L-cysteine synthase (O-acetyl-L-serine-dependent): STMMW_24591.
- L-Methionine S-oxide => L-Methionine. L-Methionine + Thioredoxin disulfide + H2O <=> L-Methionine S-oxide + Thioredoxin (R02025, EC 1.8.4.14). Catalysed by L-methionine (R)-S-oxide reductase: STMMW_18361.
- (2R)-3-Sulfolactate <=> 3-Sulfopyruvate. (2R)-3-Sulfolactate + NAD+ <=> 3-Sulfopyruvate + NADH + H+ (R07136, EC 1.1.1.37). Catalysed by malate dehydrogenase: STMMW_33571.

This pathway is Cysteine and methionine metabolism - Salmonella enterica subsp. enterica serovar Typhimurium D23580.
KEGG pathway sev00270
Class: Metabolism > Amino acid metabolism

Cysteine and methionine are sulfur-containing amino acids. Cysteine is synthesized from serine through different pathways in different organism groups. In bacteria and plants, cysteine is converted from serine (via acetylserine) by transfer of hydrogen sulfide. In animals, methionine-derived homocysteine is used as sulfur source and its condensation product with serine (cystathionine) is converted to cysteine. Cysteine is metabolized to pyruvate in multiple routes. Methionine is an essential amino acid, which animals cannot synthesize. In bacteria and plants, methionine is synthesized from aspartate. S-Adenosylmethionine (SAM), synthesized from methionine and ATP, is a methyl group donor in many important transfer reactions including DNA methylation for regulation of gene expression. SAM may also be used to regenerate methionine in the methionine salvage pathway.

## Modules complete in this genome
- Cysteine biosynthesis, serine => cysteine (M00021)
- Methionine biosynthesis, aspartate => homoserine => methionine (M00017)
